A KEGG organism pathway
Organism: Vibrio sp. B1Z05 (Prokaryotes > Bacteria > other Gammaproteobacteria > Vibrio)
Genes are placed on KEGG's reference pathway by orthology. The organism may not use every step.
Only part of this genome's gene assignments is listed here.

## Reaction sequence 1
Step 1: 3-Methyl-2-oxobutanoic acid + Acetyl-CoA => alpha-Isopropylmalate. alpha-Isopropylmalate + CoA <=> Acetyl-CoA + 3-Methyl-2-oxobutanoic acid + H2O (R01213, EC 2.3.3.13). Catalysed by 2-isopropylmalate synthase: leuA (QV280_01465).
Step 2: alpha-Isopropylmalate => (2R,3S)-3-Isopropylmalate. alpha-Isopropylmalate <=> 2-Isopropylmaleate + H2O (R03968, EC 4.2.1.33). Catalysed by 3-isopropylmalate/(R)-2-methylmalate dehydratase small subunit: leuD (QV280_01450). Then: (2R,3S)-3-Isopropylmalate <=> 2-Isopropylmaleate + H2O (R04001, EC 4.2.1.33). Catalysed by 3-isopropylmalate/(R)-2-methylmalate dehydratase small subunit: leuD.
Step 3: (2R,3S)-3-Isopropylmalate => 4-Methyl-2-oxopentanoate. (2R,3S)-3-Isopropylmalate + NAD+ <=> (2S)-2-Isopropyl-3-oxosuccinate + NADH + H+ (R04426, EC 1.1.1.85). Catalysed by 3-isopropylmalate dehydrogenase: leuB (QV280_01460). Then: 4-Methyl-2-oxopentanoate + CO2 <=> (2S)-2-Isopropyl-3-oxosuccinate (R01652). Non-enzymatic.

## Reaction sequence 2 (genes listed for only part of it)
Step 1: Oxaloacetate + Acetyl-CoA => Citrate. Reaction R00351.
Step 2: Citrate => Isocitrate. Citrate <=> cis-Aconitate + H2O (R01325, EC 4.2.1.3). Catalysed by aconitate hydratase 2 / 2-methylisocitrate dehydratase: acnB (QV280_10255). Then: Isocitrate <=> cis-Aconitate + H2O (R01900, EC 4.2.1.3). Catalysed by aconitate hydratase 2 / 2-methylisocitrate dehydratase: acnB. Alternatively: Citrate <=> Isocitrate (R01324, EC 4.2.1.3). Catalysed by aconitate hydratase 2 / 2-methylisocitrate dehydratase: acnB.
Step 3: Isocitrate => 2-Oxoglutarate. Reaction R01899 then R00268 or R00267 or R00709.

## Further reactions
- Pyruvate => (S)-2-Acetolactate. (S)-2-Acetolactate + CO2 <=> 2 Pyruvate (R00226, EC 2.2.1.6). Catalysed by acetolactate synthase I/III small subunit: ilvN (QV280_01505).
- (S)-2-Acetolactate <=> 3-Hydroxy-3-methyl-2-oxobutanoic acid (R05071, EC 1.1.1.86). Catalysed by ketol-acid reductoisomerase: ilvC (QV280_12460).
- 3-Hydroxy-3-methyl-2-oxobutanoic acid => (R)-2,3-Dihydroxy-3-methylbutanoate. (R)-2,3-Dihydroxy-3-methylbutanoate + NADP+ <=> 3-Hydroxy-3-methyl-2-oxobutanoic acid + NADPH + H+ (R04440, EC 1.1.1.86). Catalysed by ketol-acid reductoisomerase: ilvC.
- 2-Oxobutanoate => (S)-2-Aceto-2-hydroxybutanoate. Pyruvate + 2-Oxobutanoate <=> (S)-2-Aceto-2-hydroxybutanoate + CO2 (R08648, EC 2.2.1.6). Catalysed by acetolactate synthase I/III small subunit: ilvN.
- (S)-2-Aceto-2-hydroxybutanoate <=> (R)-3-Hydroxy-3-methyl-2-oxopentanoate (R05069, EC 1.1.1.86). Catalysed by ketol-acid reductoisomerase: ilvC.
- (R)-3-Hydroxy-3-methyl-2-oxopentanoate => (R)-2,3-Dihydroxy-3-methylpentanoate. (R)-2,3-Dihydroxy-3-methylpentanoate + NADP+ <=> (R)-3-Hydroxy-3-methyl-2-oxopentanoate + NADPH + H+ (R05068, EC 1.1.1.86). Catalysed by ketol-acid reductoisomerase: ilvC.
- N-Acetyl-L-glutamate => N-Acetyl-L-glutamate 5-phosphate. ATP + N-Acetyl-L-glutamate <=> ADP + N-Acetyl-L-glutamate 5-phosphate (R02649, EC 2.7.2.8). Catalysed by acetylglutamate kinase: argB (QV280_00870).
- (R)-2-Methylmalate => 2-Methylmaleate. (R)-2-Methylmalate <=> 2-Methylmaleate + H2O (R03896, EC 4.2.1.35). Catalysed by 3-isopropylmalate/(R)-2-methylmalate dehydratase small subunit: leuD.
- 2-Methylmaleate => D-erythro-3-Methylmalate. 2-Methylmaleate + H2O <=> D-erythro-3-Methylmalate (R03898, EC 4.2.1.35). Catalysed by 3-isopropylmalate/(R)-2-methylmalate dehydratase small subunit: leuD.
- D-erythro-3-Methylmalate => 2-Oxobutanoate. 2-Oxobutanoate + CO2 + NADH + H+ <=> D-erythro-3-Methylmalate + NAD+ (R00994, EC 1.1.1.85). Catalysed by 3-isopropylmalate dehydrogenase: leuB.
- 2-Oxoglutarate => Succinyl-CoA. 2-Oxoglutarate + CoA + NAD+ <=> Succinyl-CoA + CO2 + NADH + H+ (R08549, EC 1.2.1.105). Catalysed by 2-oxoglutarate dehydrogenase E1 component: sucA (QV280_08945); dihydrolipoyl dehydrogenase: lpdA (QV280_10345); 2-oxoglutarate dehydrogenase E2 component (dihydrolipoamide succinyltransferase): odhB (QV280_08940).
- 2-Oxoadipate => Glutaryl-CoA. 2-Oxoadipate + CoA + NAD+ <=> Glutaryl-CoA + CO2 + NADH + H+ (R01933, EC 1.2.1.-). Catalysed by dihydrolipoyl dehydrogenase: lpdA; 2-oxoglutarate dehydrogenase E2 component (dihydrolipoamide succinyltransferase): odhB.
- Pyruvate => Acetyl-CoA. Pyruvate + CoA + NAD+ <=> Acetyl-CoA + CO2 + NADH + H+ (R00209, EC 1.2.1.104). Catalysed by pyruvate dehydrogenase E1 component: aceE (QV280_10355); dihydrolipoyl dehydrogenase: lpdA; pyruvate dehydrogenase E2 component (dihydrolipoyllysine-residue acetyltransferase): aceF (QV280_10350).
- 3-Methyl-2-oxobutanoic acid => 2-Methylpropanoyl-CoA. 3-Methyl-2-oxobutanoic acid + CoA + NAD+ <=> 2-Methylpropanoyl-CoA + CO2 + NADH + H+ (R01210, EC 1.2.1.25). Catalysed by dihydrolipoyl dehydrogenase: lpdA.
- (S)-3-Methyl-2-oxopentanoic acid => (S)-2-Methylbutanoyl-CoA. (S)-3-Methyl-2-oxopentanoic acid + CoA + NAD+ <=> (S)-2-Methylbutanoyl-CoA + CO2 + NADH + H+ (R03171, EC 1.2.1.25). Catalysed by dihydrolipoyl dehydrogenase: lpdA.
- alpha-Isopropylmalate => (2R,3S)-3-Isopropylmalate. (2R,3S)-3-Isopropylmalate <=> alpha-Isopropylmalate (R10170, EC 4.2.1.33). Catalysed by 3-isopropylmalate/(R)-2-methylmalate dehydratase small subunit: leuD.
- (2R,3S)-3-Isopropylmalate => 4-Methyl-2-oxopentanoate. (2R,3S)-3-Isopropylmalate + NAD+ <=> 4-Methyl-2-oxopentanoate + CO2 + NADH + H+ (R10052, EC 1.1.1.85). Catalysed by 3-isopropylmalate dehydrogenase: leuB.
- 4-Methyl-2-oxopentanoate => 3-Methylbutanoyl-CoA. 4-Methyl-2-oxopentanoate + CoA + NAD+ <=> 3-Methylbutanoyl-CoA + CO2 + NADH + H+ (R01651, EC 1.2.1.25). Catalysed by dihydrolipoyl dehydrogenase: lpdA.

The pathway described above: 2-Oxocarboxylic acid metabolism - Vibrio sp. B1Z05
KEGG pathway viq01210
Class: Pathway map

## Modules complete in this genome
- Citrate cycle, first carbon oxidation, oxaloacetate => 2-oxoglutarate (M00010)
- Citrate cycle, second carbon oxidation, 2-oxoglutarate => oxaloacetate (M00011)
- Leucine biosynthesis, 2-oxoisovalerate => 2-oxoisocaproate (M00432)
- Pyruvate oxidation, pyruvate => acetyl-CoA (M00307)
